Cardiolipin Biosynthesis CL(15:0/i-15:0/i-15:0/i-15:0) (SMP0663538)

Organism: Rattus norvegicus
Category: Metabolite Pathway / Metabolic
Propagated by homology from SMP0223025

Summary
Cardiolipin (CL) is an important component of the inner mitochondrial membrane where it constitutes about 20% of the total lipid composition. It is essential for the optimal function of numerous enzymes that are involved in mitochondrial energy metabolism (Wikipedia). Cardiolipin biosynthesis occurs mainly in the mitochondria, but there also exists an alternative synthesis route for CDP-diacylglycerol that takes place in the endoplasmic reticulum. This second route may supplement this pathway. All membrane-localized enzymes are coloured dark green in the image. First, dihydroxyacetone phosphate (or glycerone phosphate) from glycolysis is used by the cytosolic enzyme glycerol-3-phosphate dehydrogenase [NAD(+)] to synthesize sn-glycerol 3-phosphate. Second, the mitochondrial outer membrane enzyme glycerol-3-phosphate acyltransferase esterifies an acyl-group to the sn-1 position of sn-glycerol 3-phosphate to form 1-acyl-sn-glycerol 3-phosphate (lysophosphatidic acid or LPA). Third, the enzyme 1-acyl-sn-glycerol-3-phosphate acyltransferase converts LPA into phosphatidic acid (PA or 1,2-diacyl-sn-glycerol 3-phosphate) by esterifying an acyl-group to the sn-2 position of the glycerol backbone. PA is then transferred to the inner mitochondrial membrane to continue cardiolipin synthesis. Fourth, magnesium-dependent phosphatidate cytidylyltransferase catalyzes the conversion of PA into CDP-diacylglycerol. Fifth, CDP-diacylglycerol--glycerol-3-phosphate 3-phosphatidyltransferase synthesizes phosphatidylglycerophosphate (PGP). Sixth, phosphatidylglycerophosphatase and protein-tyrosine phosphatase dephosphorylates PGP to form phosphatidylglycerol (PG). Last, cardiolipin synthase catalyzes the synthesis of cardiolipin by transferring a phosphatidyl group from a second CDP-diacylglycerol to PG. It requires a divalent metal cation cofactor.

References
PMID 15057822, PMID 22673903, PMID 15489334, PMID 15632090